EMBL GEMs bacterium SIT6: Starch metabolism
Organism: bacterium SIT6
3 reactions and 2 genes.
The model file names no subsystems; reactions are grouped by the subsystem or pathway that their identifiers have in BiGG, VMH, KEGG or MetaCyc, so a group may be only a fragment of its pathway.

- 499 H2O + Starch n=1200 repeat units (300 repeat units amylose, 900 repeat units amylopectin, corresponds to potatoe starch) → 100 D-Glucose + 100 Maltose + 300 Maltotriose in the extracellular space. Starch hydrolysis by alpha-1,4-amylase and alpha-1,6 pullulanase, encoded by WP_062352103.1 and WP_077216175.1.
- 199 H2O + Amylose (n=300 repeat units, alpha-1,4-glc) → 100 D-Glucose + 100 Maltose in the extracellular space. Amylose hydrolysis by alpha-1,4-amylase, encoded by WP_062352103.1.
- 399 H2O + Pullulan (n=1200 repeat units, alpha-1,4 and alph-1,6 bounds) → 400 Maltotriose in the extracellular space. Pullulane hydrolysis by alpha-1,6 pullulanase and ?, encoded by WP_077216175.1.